One subsystem of AGORA2 Klebsiella pneumoniae subsp pneumoniae KPNIH12, a genome-scale metabolic model of Klebsiella pneumoniae subsp pneumoniae KPNIH12, version 2.01: 17 reactions and 22 genes.
Reactions are grouped by the subsystem they have in other AGORA2 strains.

reaction | equation | compartment | EC | gene rule | PMID
1-Phosphatidyl-1D-Myo-Inositol-3, 4-Bisphosphate 4-Phosphohydrolase | Water + 1-phosphatidyl-1D-myo-inositol 3,4-bisphosphate(5-) -> 1-phosphatidyl-1D-myo-inositol 3-phosphate(3-) + hydrogenphosphate | cytoplasm | 3.1.3.66 | KPNIH12_RS08140 | -
Phosphatidylinositol-3, 4, 5-Trisphosphate 3-Phosphatase | Water + 1-phosphatidyl-1D-myo-inositol 3,4-bisphosphate(5-) -> 1-phosphatidyl-1D-myo-inositol 4-phosphate(3-) + hydrogenphosphate | cytoplasm | 3.1.3.67 | WP_004140335.1 | -
ATP:1-phosphatidyl-1D-myo-inositol-4-phosphate 5-phosphotransferase | ATP + 1-phosphatidyl-1D-myo-inositol 4-phosphate(3-) <-> ADP + proton + phosphatidylinositol 4,5-bisphosphate | cytoplasm | - | WP_002920267.1 | -
Inositol-1, 3-Bisphosphate 3-Phosphatase | Water + 1D-myo-Inositol 1,3-bisphosphate -> 1D-myo-inositol 1-phosphate(2-) + hydrogenphosphate | cytoplasm | 3.1.3.64 | WP_004140335.1 | -
Myo-Inositol 1-Phosphatase | Water + 1D-myo-inositol 1-phosphate(2-) -> myo-inositol + hydrogenphosphate | cytoplasm | 3.1.3.25 | KPNIH12_RS11665 or KPNIH12_RS10605 or KPNIH12_RS07830 | -
inositol 2 dehydrogenase | myo-inositol + Nicotinamide adenine dinucleotide -> 2-Inosose + proton + Nicotinamide adenine dinucleotide - reduced | cytoplasm | 1.1.1.18 | KPNIH12_RS04765 or KPNIH12_RS04775 or WP_004152192.1 | -
2-Inosose dehydratase | 2-Inosose -> D-2,3-Diketo 4-deoxy-epi-inositol + Water | cytoplasm | 4.2.1.44 | KPNIH12_RS04780 or KPNIH12_RS09575 or KPNIH12_RS02475 | -
D-2,3-Diketo 4-deoxy-epi-inositol dehydratase | D-2,3-Diketo 4-deoxy-epi-inositol + Water -> 2-deoxy-5-keto-D-gluconic acid + proton | cytoplasm | 3.7.1 | KPNIH12_RS02490 | -
5-deoxy-glucuronate isomerase (EC 5.3.1.-) | 5-Deoxy glucuronic acid <-> 2-deoxy-5-keto-D-gluconic acid | cytoplasm | 5.3.1.30 | WP_002886959.1 or KPNIH12_RS04000 | -
2-Deoxy-5-Keto-D-gluconate kinase | ATP + 2-deoxy-5-keto-D-gluconic acid -> ADP + 6-phosphonato-5-dehydro-2-deoxy-D-gluconate(3-) + proton | cytoplasm | 2.7.1.92 | KPNIH12_RS02495 and (KPNIH12_RS04000 or WP_002886959.1) | -
2-Deoxy-5-keto-D-gluconate 6-phosphate aldolase | 6-phosphonato-5-dehydro-2-deoxy-D-gluconate(3-) -> Dihydroxyacetone phosphate + 3-oxopropanoate | cytoplasm | 4.1.2.29 | - | -
D-2,3-Dikety 4-deoxy-epi-inisitol dehydratase | D-2,3-Diketo 4-deoxy-epi-inositol + Water -> 5-Deoxy glucuronic acid + proton | cytoplasm | 3.7.1.22 | KPNIH12_RS02490 or KPNIH12_RS25735 | -
Inositol-1, 4, 5-Trisphosphate 3-Kinase | ATP + 1D-myo-inositol 1,4,5-trisphosphate(6-) -> ADP + proton + 1D-myo-inositol 1,3,4,5-tetrakisphosphate(8-) | cytoplasm | - | KPNIH12_RS13670 or WP_002898174.1 | -
Inositol-3, 4-Bisphosphate 4-Phosphatase | Water + 1D-myo-Inositol 3,4-bisphosphate -> 1D-myo-inositol 3-phosphate(2-) + hydrogenphosphate | cytoplasm | 3.1.3.66 | KPNIH12_RS08140 | -
Myo-Inositol 3-Phosphatase | Water + 1D-myo-inositol 3-phosphate(2-) -> myo-inositol + hydrogenphosphate | cytoplasm | 3.1.3.25 | KPNIH12_RS11665 or KPNIH12_RS10605 or KPNIH12_RS07830 | -
Myo-Inositol 4-Phosphatase | Water + 1D-myo-inositol 4-phosphate(2-) -> myo-inositol + hydrogenphosphate | cytoplasm | 3.1.3.25 | KPNIH12_RS07830 or KPNIH12_RS10605 or KPNIH12_RS11665 | -
myo-Inositol-hexakisphosphate 6-phosphohydrolase | Water + myo-inositol hexakisphosphate(12-) <-> myo-inositol 1,3,4,5,6-pentakisphosphate(10-) + hydrogenphosphate | cytoplasm | - | KPNIH12_RS01405 or KPNIH12_RS16155 or WP_002887797.1 | -

Subsystem: Inositol phosphate metabolism